AGORA2 Clostridium clostridioforme 90A3: Isoquinoline alkaloid biosynthesis
Organism: Clostridium clostridioforme 90A3
3 reactions and 5 genes.

1. (R)-reticuline:NADP+ oxidoreductase
   1,2-Dehydroreticulinium + NADPH <-> NADP+ + (R)-Reticuline  (cytosol)
   Genes: WP_002585897.1 or WP_002585626.1

2. S-Adenosyl-L-methionine:5-hydroxyfuranocoumarin O-methyltransferase
   5-Hydroxyxanthotoxin + S-Adenosyl-L-methionine <-> S-Adenosyl-L-homocysteine + 5,8-Dimethoxypsoralen + H+  (cytosol)
   Genes: WP_002587877.1

3. S-Adenosyl-L-methionine:unsaturated-phospholipid methyltransferase
   S-Adenosyl-L-methionine + Phospholipid olefinic fatty acid <-> S-Adenosyl-L-homocysteine + H+ + Phospholipid methylene fatty acid  (cytosol)
   Genes: HMPREF1088_RS23525 or WP_002588579.1